Pentose phosphate pathway in an organism or community that the file does not name
Subsystem of SRR9219891.asm1 (Gibbons-Lab/2021_microbiome_course_data), a genome-scale metabolic model of an organism or community that the file does not name. It holds 15 reactions and 31 genes.
The model file names no subsystems; reactions are grouped by the subsystem or pathway that their identifiers have in BiGG, VMH, KEGG or MetaCyc, so a group may be only a fragment of its pathway.

1. Glucose 6-phosphate dehydrogenase (G6PDH2r), EC 1.1.1.363, 1.1.1.49
   D-Glucose 6-phosphate + NADP+ <-> 6-phospho-D-glucono-1,5-lactone + H+ + NADPH  (cytosol)
   Genes: k141_111_347

2. 6-phosphogluconolactonase (PGL), EC 3.1.1.31
   6-phospho-D-glucono-1,5-lactone + H2O -> 6-Phospho-D-gluconate + H+  (cytosol)
   Genes: k141_111_347 or k141_117_107 or k141_52_71 or k141_95_184

3. 6-phosphogluconate dehydratase (EDD), EC 4.2.1.12
   6-Phospho-D-gluconate -> 2-Dehydro-3-deoxy-D-gluconate 6-phosphate + H2O  (cytosol)
   Genes: k141_111_112 or k141_111_346 or k141_97_7

4. 2-dehydro-3-deoxy-phosphogluconate aldolase (EDA), EC 4.1.2.14, 4.1.2.55
   2-Dehydro-3-deoxy-D-gluconate 6-phosphate -> Glyceraldehyde 3-phosphate + Pyruvate  (cytosol)
   Genes: k141_111_345 or k141_95_160

5. Transaldolase (TALA), EC 2.2.1.2
   Glyceraldehyde 3-phosphate + Sedoheptulose 7-phosphate <-> D-Erythrose 4-phosphate + D-Fructose 6-phosphate  (cytosol)
   Genes: k141_60_204 or k141_62_94 or k141_76_108

6. Sedoheptulose 1,7-bisphosphate D-glyceraldehyde-3-phosphate-lyase (FBA3), EC 4.1.2.13
   Sedoheptulose 1,7-bisphosphate <-> Dihydroxyacetone phosphate + D-Erythrose 4-phosphate  (cytosol)
   Genes: k141_61_104 or k141_84_137 or k141_94_127 or k141_94_18 or k141_95_118

7. Transketolase (TKT2), EC 2.2.1.1
   D-Erythrose 4-phosphate + D-Xylulose 5-phosphate <-> D-Fructose 6-phosphate + Glyceraldehyde 3-phosphate  (cytosol)
   Genes: k141_52_155 or k141_52_156 or k141_60_205 or k141_61_119 or k141_97_64 or (k141_52_155 and k141_52_156)

8. Transketolase (TKT1), EC 2.2.1.1
   Alpha-D-Ribose 5-phosphate + D-Xylulose 5-phosphate <-> Glyceraldehyde 3-phosphate + Sedoheptulose 7-phosphate  (cytosol)
   Genes: k141_52_155 or k141_52_156 or k141_60_205 or k141_61_119 or k141_97_64 or (k141_52_155 and k141_52_156)

9. Phosphofructokinase (s7p) (PFK_3), EC 2.7.1.11
   ATP + Sedoheptulose 7-phosphate -> ADP + H+ + Sedoheptulose 1,7-bisphosphate  (cytosol)
   Genes: k141_62_62

10. Sedoheptulose-bisphosphatase (SBP), EC 3.1.3.11, 3.1.3.37
   H2O + Sedoheptulose 1,7-bisphosphate -> Phosphate + Sedoheptulose 7-phosphate  (cytosol)
   Genes: k141_62_71

11. Phosphogluconate dehydrogenase (GND), EC 1.1.1.351, 1.1.1.44
   6-Phospho-D-gluconate + NADP+ -> CO2 + NADPH + D-Ribulose 5-phosphate  (cytosol)
   Genes: k141_84_196 or k141_94_141

12. Ribulose 5-phosphate 3-epimerase (RPE), EC 5.1.3.1
   D-Ribulose 5-phosphate <-> D-Xylulose 5-phosphate  (cytosol)
   Genes: k141_28_141 or k141_73_42

13. Ribose-5-phosphate isomerase (RPI), EC 5.3.1.6
   Alpha-D-Ribose 5-phosphate <-> D-Ribulose 5-phosphate  (cytosol)
   Genes: k141_61_96 or k141_73_37

14. Glucose 6 phosphate isomerase (G6PI), EC 5.1.3.15, 5.3.1.9
   D-Glucose 6-phosphate <-> Beta D glucose 6 phosphate  (cytosol)
   Genes: k141_44_68

15. Beta-D-Glucose-6-phosphate NADP+ 1-oxoreductase (G6PBDH), EC 1.1.1.363, 1.1.1.49
   Beta D glucose 6 phosphate + NADP+ -> 6-phospho-D-glucono-1,5-lactone + H+ + NADPH  (cytosol)
   Genes: k141_111_347